One subsystem of AGORA2 Escherichia coli FDA505, a genome-scale metabolic model of Escherichia coli FDA505, version 2.01: 24 reactions and 36 genes.

1. aconitase (half-reaction A, Citrate hydro-lyase), EC 4.2.1.3
   Citrate ⇌ cis-Aconitate + H2O  (cytosol)
   Genes: ECFDA505_RS23985 or (ECFDA505_RS16155 and ECFDA505_RS16155)

2. aconitase (half-reaction B, Isocitrate hydro-lyase), EC 4.2.1.3
   cis-Aconitate + H2O ⇌ Isocitrate  (cytosol)
   Genes: ECFDA505_RS23985 or (ECFDA505_RS16155 and ECFDA505_RS16155)

3. isocitrate dehydrogenase NAD irreversible
   Isocitrate + NAD+ → 2-Oxoglutarate + CO2 + NADH  (cytosol)

4. 2-oxoglutarate dehydrogenase, EC 1.2.4.2
   2-Oxoglutarate + H+ + Thiamine diphosphate → 3-Carboxy-1-hydroxypropyl-ThPP + CO2  (cytosol)
   Genes: 1005471.3.174_13.peg or 1005471.3.819_11.peg or 1005471.3.820_12.peg

5. 3-Carboxy-1-hydroxypropyl-ThPP:lipoamide, EC 1.2.4.2
   3-Carboxy-1-hydroxypropyl-ThPP + lipoamide ⇌ S-Succinyldihydrolipoamide + Thiamine diphosphate  (cytosol)
   Genes: 1005471.3.174_13.peg or 1005471.3.819_11.peg or 1005471.3.820_12.peg

6. Isocitrate Dehydrogenase (NADP), EC 1.1.1.42
   Isocitrate + NADP+ → 2-Oxoglutarate + CO2 + NADPH  (cytosol)
   Genes: 1005471.3.1564_7.peg

7. Isocitrate lyase, EC 4.1.3.1
   Isocitrate → glyoxylate + Succinate  (cytosol)
   Genes: 1005471.3.4797_41.peg

8. succinate dehydrogenase
   FAD + Succinate → FADH2 + Fumarate  (cytosol)

9. fumarate reductase, EC 1.3.99.1
   Fumarate + Menaquinol 8 → Menaquinone 8 + Succinate  (cytosol)
   Genes: 1005471.3.4955_26.peg or 1005471.3.4956_24.peg

10. succinate dehydrogenase (irreversible) (menaquinone8)
   Menaquinone 8 + Succinate → Fumarate + Menaquinol 8  (cytosol)
   Genes: 1005471.3.814_29.peg or 1005471.3.815_33.peg

11. fumarate reductase, EC 1.3.99.1
   2-Demethylmenaquinol 8 + Fumarate → 2-Demethylmenaquinone 8 + Succinate  (cytosol)
   Genes: 1005471.3.4955_26.peg or 1005471.3.4956_24.peg

12. succinate dehydrogenase (irreversible), EC 1.3.5.2
   Ubiquinone-8 + Succinate → Fumarate + Ubiquinol-8  (cytosol)
   Genes: 1005471.3.814_29.peg or 1005471.3.815_33.peg

13. fumarate reductase, EC 1.3.99.1
   Fumarate + Ubiquinol-8 → Ubiquinone-8 + Succinate  (cytosol)

14. succinyl-CoA synthetase (ADP-forming), EC 6.2.1.5
   ATP + CoA + Succinate ⇌ ADP + phosphate + Succinyl-CoA  (cytosol)
   Genes: 1005471.3.821_21.peg or 1005471.3.822_20.peg

15. succinyl-CoA:enzyme N6-(dihydrolipoyl)lysine S-succinyltransferase, irreversible
   dihydrolipoamide + Succinyl-CoA → S-Succinyldihydrolipoamide + CoA  (cytosol)
   Genes: 1005471.3.174_13.peg or 1005471.3.819_11.peg or 1005471.3.820_12.peg

16. Fumarase, EC 4.2.1.2
   Fumarate + H2O ⇌ L-malate  (cytosol)
   Genes: 1005471.3.2118_36.peg or 1005471.3.2119_34.peg or 1005471.3.4923_35.peg or 1005471.3.4941_36.peg or 1005471.3.826_37.peg

17. (S)-Malate:FAD oxidoreductase, irreversible
   FAD + L-malate → FADH2 + Oxaloacetate  (cytosol)
   Genes: WP_000758066.1 or ECFDA505_RS11200

18. Malate Dehydrogenase, EC 1.1.1.299, 1.1.1.37
   L-malate + NAD+ ⇌ H+ + NADH + Oxaloacetate  (cytosol)
   Genes: 1005471.3.3916_38.peg

19. ITP oxaloacetate carboxy lyase adding ITP phosphoenolpyruvate forming, irreversible
   ITP(3-) + Oxaloacetate → CO2 + IDP(3-) + Phosphoenolpyruvate  (cytosol)
   Genes: ECFDA505_RS04005

20. Oxaloacetate synthase, reversible, EC 2.3.3.1, 2.3.3.3, 4.1.3.7
   Citrate + CoA + H+ ⇌ Acetyl-CoA + H2O + Oxaloacetate  (cytosol)
   Genes: 1005471.3.812.peg

21. phosphoenolpyruvate carboxykinase, EC 4.1.1.49
   ATP + Oxaloacetate → ADP + CO2 + Phosphoenolpyruvate  (cytosol)
   Genes: ECFDA505_RS05515

22. malic enzyme (NAD), EC 1.1.1.38
   L-malate + NAD+ → CO2 + NADH + Pyruvate  (cytosol)
   Genes: WP_000433455.1 or ECFDA505_RS04745

23. Citrate Lyase, EC 4.1.3.6
   Citrate → Acetate + Oxaloacetate  (cytosol)
   Genes: ECFDA505_RS21460 or ECFDA505_RS21465 or ECFDA505_RS21455

24. succinate dehyrdogenase, EC 1.3.99.1
   FADH2 + Ubiquinone-8 ⇌ FAD + Ubiquinol-8  (cytosol)
   Genes: ((ECFDA505_RS01275 or ECFDA505_RS20990 or WP_000775540.1) and (ECFDA505_RS20985 or ECFDA505_RS01280)) or ECFDA505_RS21000 or ECFDA505_RS20995

Genes: 1005471.3.174_13.peg, 1005471.3.819_11.peg, 1005471.3.820_12.peg, ECFDA505_RS23985, ECFDA505_RS16155, ECFDA505_RS21460, ECFDA505_RS21465, ECFDA505_RS21455, 1005471.3.4955_26.peg, 1005471.3.4956_24.peg, 1005471.3.2118_36.peg, 1005471.3.2119_34.peg, 1005471.3.4923_35.peg, 1005471.3.4941_36.peg, 1005471.3.826_37.peg, 1005471.3.1564_7.peg, 1005471.3.4797_41.peg, WP_000758066.1, ECFDA505_RS11200, 1005471.3.3916_38.peg, WP_000433455.1, ECFDA505_RS04745, ECFDA505_RS04005, 1005471.3.812.peg, ECFDA505_RS05515, ECFDA505_RS01275, ECFDA505_RS20990, WP_000775540.1, ECFDA505_RS20985, ECFDA505_RS01280, ECFDA505_RS21000, ECFDA505_RS20995, 1005471.3.814_29.peg, 1005471.3.815_33.peg, 1005471.3.821_21.peg, 1005471.3.822_20.peg

Subsystem: Citric acid cycle